One subsystem of AGORA2 Escherichia coli 2845650, a genome-scale metabolic model of Escherichia coli 2845650, version 2.01: 584 reactions and 117 genes.

1. Demand for ATP, Cytosolic
   ATP + Water => ADP + proton + hydrogenphosphate  (cytosol)
   MetaNetX MNXR892

2. DNA replication
   => DNA replication  (cytosol)
   Genes: (WP_000918827.1 or EC2845650_RS07475 or WP_050561360.1 or EC2845650_RS18875) and unknown gene and (EC2845650_RS22175 or WP_000072067.1) and EC2845650_RS23610 and (EC2845650_RS26835 or EC2845650_RS24330) and WP_001718055.1 and EC2845650_RS07040 and unknown genes and (EC2845650_RS08820 or WP_001718167.1) and EC2845650_RS22770 and (EC2845650_RS13955 or WP_001718550.1) and unknown genes and EC2845650_RS22185 and EC2845650_RS18630 and EC2845650_RS18705 and EC2845650_RS15095 and (EC2845650_RS02060 or EC2845650_RS07565) and EC2845650_RS04310 and EC2845650_RS03485 and (WP_000059111.1 or EC2845650_RS22190) and unknown gene

3. Protein biosynthesis
   => Protein biosynthesis  (cytosol)
   Genes: (EC2845650_RS17850 or EC2845650_RS24715) and EC2845650_RS12265 and EC2845650_RS16125 and EC2845650_RS16110 and EC2845650_RS23910 and EC2845650_RS16140 and EC2845650_RS06200 and EC2845650_RS16220 and EC2845650_RS16090 and EC2845650_RS16335 and EC2845650_RS19940 and EC2845650_RS21560 and unknown gene and EC2845650_RS25075 and EC2845650_RS16735 and EC2845650_RS01240 and EC2845650_RS25085 and unknown gene and EC2845650_RS12215 and EC2845650_RS21555 and EC2845650_RS01985 and EC2845650_RS15600 and EC2845650_RS16205 and EC2845650_RS16135 and EC2845650_RS16185 and EC2845650_RS16170 and EC2845650_RS16105 and EC2845650_RS16215 and (WP_001613940.1 or EC2845650_RS16055) and EC2845650_RS01255 and EC2845650_RS06990 and EC2845650_RS06000 and EC2845650_RS16130 and EC2845650_RS16320 and EC2845650_RS19360 and EC2845650_RS16180 and (EC2845650_RS16115 or EC2845650_RS02515) and EC2845650_RS16190 and EC2845650_RS03830 and EC2845650_RS16150 and EC2845650_RS18870 and EC2845650_RS16100 and EC2845650_RS19460 and unknown gene and EC2845650_RS23915 and EC2845650_RS11390 and EC2845650_RS11385 and EC2845650_RS16165 and EC2845650_RS16145 and EC2845650_RS16155 and EC2845650_RS16195 and EC2845650_RS16200 and EC2845650_RS11405 and EC2845650_RS21180 and EC2845650_RS19660 and EC2845650_RS16160 and EC2845650_RS25090 and EC2845650_RS22195 and EC2845650_RS02080 and EC2845650_RS16210 and EC2845650_RS19465 and EC2845650_RS16225 and (EC2845650_RS02520 or EC2845650_RS23615) and EC2845650_RS11415 and (EC2845650_RS07200 or EC2845650_RS13365) and EC2845650_RS21185 and EC2845650_RS20160 and EC2845650_RS19945 and EC2845650_RS04320 and EC2845650_RS11400 and EC2845650_RS23905 and EC2845650_RS16175 and EC2845650_RS10990 and EC2845650_RS19665 and unknown gene and EC2845650_RS15030 and EC2845650_RS25355

4. RNA transcription
   => RNA transcription  (cytosol)
   Genes: EC2845650_RS15875 and (WP_000239730.1 or EC2845650_RS22200) and unknown gene and EC2845650_RS23925 and unknown gene and EC2845650_RS16095 and EC2845650_RS18825 and (WP_000437371.1 or EC2845650_RS18880) and unknown gene and (EC2845650_RS19380 or WP_001031057.1) and EC2845650_RS16325 and EC2845650_RS14680 and EC2845650_RS23920

Boundary reactions, cytosol, leaves the system: 4-Hydroxy-benzyl alcohol; 5-deoxyribose; 5-Methylthio-D-ribose; S-Adenosyl-4-methylthio-2-oxobutanoate; glycolaldehyde; Hydroquinone; Sodium; Biotin; 5-Deoxyadenosine; glycine betaine; KDO(2)-lipid IV(A) with laurate; [ThiS protein].

Boundary reactions, cytosol, both ways: 4,5-dihydroxy-2,3-pentanedione; Produced biomass; Peptidoglycan polymer (n-1 subunits); 5,6-Dimethylbenzimidazole; Sulfur; Thiocarboxy-[ThiS protein].

Boundary reactions, extracellular space, both ways: 1,5-Diaminopentane; 1-hydroxy S-ibuprofen; 1-hydroxy S-ibuprofen-glucuronide; 1-OH-midazolam-glucuronide; 1-OH-midazolam; 2-Dehydro-3-deoxy-D-gluconate; 2-Demethylmenaquinone 8; 2-hydroxy-atorvastatin-acid / ortho-hydroxy-atorvastatin acid; 2-hydroxy-atorvastatin-acyl-glucuronide; 2-hydroxy-atorvastatin-lactone / ortho-hydroxy-atorvastatin lactone; 2-hydroxy-atorvastatin-lactone-glucuronide; 2-hydroxy-S-ibuprofen; 2-hydroxy S-ibuprofen-glucuronide; 2-Oxobutanoate; 2-Hydroxycarbamazepine; 2-Hydroxy Carbamazepine Glucuronide; 2-Hydroxymetronidazole; 2-Hydroxymetronidazole Glucuronide; (3,4-dihydroxyphenyl)acetate; L-dopa; 3-hydroxy S-ibuprofen; 3-hydroxy S-ibuprofen-glucuronide; 3-Hydroxyphenylacetate; 3-methoxy-acetaminophen; 3-Hydroxycarbamazepine; 3-Hydroxy Carbamazepine Glucuronide; 3-Hydroxydesloratadine; 3-Hydroxydesloratadine Glucuronide; 3-Hydroxy N-Desethylamiodarone (3-Hydroxy_MDEA) (M8); 3-Hydroxy N-Desethylamiodarone Glucuronide (3-Hydroxy_MDEA_Glc) (M15); 3-Hydroxymorphinan; 3-Hydroxymorphinan O-Glucuronide; 4-Aminobutanoate; 4-Aminobenzoate; 4-Dehydroxytempol; 4-Dehydroxytempol 1-O-Glucuronide; 4-OH-midazolam-glucuronide; (4-hydroxyphenyl)acetaldehyde; 4-Hydroxydiclofenac; 4-Hydroxydiclofenac Glucuronide; 4-Hydroxybenzyl Ketoprofen; 4-Hydroxybenzyl Ketoprofen Glucuronide; 4-Hydroxy Levamisole (M1); 4-Hydroxy Levamisole Glucuronide; 4-Hydroxymethamphetamine; 4-Hydroxymethamphetamine Glucuronide; 4-Hydroxypropanolol; 4-Hydroxypropranolol Glucuronide; 4-Hydroxytriazolam; 4-Hydroxy Triazolam Glucuronide; 4-Hydroxyvoriconazole; 4-Hydroxyvoriconazole Glucuronide; 4-OH-midazolam; 5-Aminosalicylic Acid (Mesalamine); 5-Fluorouracil; 5-Methyltetrahydrofolate; 5-Hydroxy-Sulfapyridine; 5-Hydroxy-Sulfapyridine-O-Glucuronide; 5-hydroxy-fluvastatin; 5-hydroxy-fluvastatin-glucuronide; 6-beta-OH-gliclazide; 6-beta-OH-gliclazide-glucuronide; 6-hydroxy-fluvastatin; 6-hydroxy-fluvastatin-glucuronide; 7-Aminoclonazepam; 7-beta-OH-gliclazide; 7-beta-OH-gliclazide-glucuronide; 7-Dehydrochenodeoxycholate; 3alpha,12alpha-Dihydroxy-7-oxo-5beta-cholanate; 7-hydroxy-Efavirenz; 7-hydroxy-Efavirenz Glucuronide; 8,14-Dihydroxyefavirenz; 8,14-Dihydroxyefavirenz Glucuronide; 8-hydroxy-Efavirenz; 8-hydroxy-Efavirenz Glucuronide; chenodeoxycholate; L-cysteate(1-); N-Hydroxylated Phenacetin; N-Hydroxylated Phenacetin Glucuronide; R-6-Hydroxywarfarin; R-6-Hydroxywarfarin Glucuronate; R-7-Hydroxywarfarin; R-7-Hydroxy Warfarin Glucuronate; R-8-Hydroxywarfarin; R-8-Hydroxywarfarin Glucuronate; S-4-Hydroxywarfarin; S-4-Hydroxywarfarin Glucuronate; S-6-Hydroxywarfarin; S-6-Hydroxywarfarin Glucuronate; Acetate; N-Acetyl-5-Aminosalicylic Acid; Acetyl 4-Aminobenzoylglycine; Acetyl 4-Aminobenzoylglycine Glucuronide; Acetaldehyde; N-acetyl-D-glucosamine; N-Acetylisoniazid; acetaminophen/ paracetamol; Acetaminophen Glucuronide; Acetaminophen glucuronide; Adenosine; Adenosylcobalamin; 2-Oxoglutarate; D-alanine; L-alanine; L-alanyl-L-aspartate; L-alanyl-L-glutamine; L-alanyl-L-glutamate; L-alanylglycine; L-alanyl-L-histidine; L-alanyl-L-leucine; L-alanyl-L-threonine; Allantoin; 4-Hydroxyalprazolam; 4-Hydroxyalprazolam Glucuronide; Alpha-Hydroxyalprazolam; Alpha-Hydroxyalprazolam Glucuronide; Desmethylalfentanil (AM14); Desmethylalfentanil Glucuronide (AM14 Glucuronide); AM1c (cyclosporine); AM1c-glucuronide (cyclosporine); N-(4-Hydroxyphenyl)Propanamide (AM5); N-(4-Hydroxyphenyl)Propanamide Glucuronide (AM5 Glucuronide); Desmethylnoralfentanil (AM6); Desmethylnoralfentanil Glucuronide (AM6 Glucuronide); Amiodarone; Carboxylamiodarone (M12); Carboxylamiodarone Glucuronide (M19); Amiodarone Glucuronide (M16); 4-Aminobenzoylglycine; 4-Aminobenzoylglycine Glucuronide; Oxidation Product Of M3 M6; Amantadine M6 Glucuronide; 7-Amino Nitrozepam; L-arabinose; Arbutin; L-arginine; L-asparagine; arsenite; arsenate; L-aspartate; atorvastatin-acid; atorvastatin-acyl-glucuronide / G2; atorvastatin-ether-glucuronide -G1; atorvastatin-lactone; atorvastatin-lactone-ether-glucuronide / G3; (Bis-(P-Hydroxyphenyl)-Pyridyl-2-Methane; Bis-(P-Hydroxy-Phenyl)-Pyridyl-2-Methane Glucuronide; BILR 355; BILR M10; BILR M12.

Boundary reactions, extracellular space, both ways: BILR M14; BILR M15; BILR M16; BILR M7; Bosentan; Bosentan Glucuronide; Biotin; butanesulfonate; benzoate; Benzoic Acid Glucuronide; Benzamide; calcium(2+); S-carboxy ibuprofen; S-carboxy ibuprofen glucuronide; Cob(I)alamin; Cob(II)alamin; Carbamazepine; Carbamazepine Glucuronide; Cadmium; CD6168; CD6168 Glucuronide; cellobiose; L-cysteinylglycine; Chloramphenicol; Chloramphenicol 3-Glucuronide; Choline; Cholate; Citrate; Chloride; Celecoxib; Carboxycelecoxib; Carboxycelecoxib Glucuronide; Celecoxib Glucuronide; Clopidogrel Carboxylic Acid; Clopidogrel Acyl-Beta-D-Glucuronide; Carbon dioxide; Co2+; L-Carnitine; cerivastatin-M1; cerivastatin-M23; cytosine; crotonobetaine; Cu2+; cerivastatin-M1-glucuronide; cerivastatin-M23-glucuronide; Cyanate; Cytidine; Clonazepam; Deaminated Amiodarone (M5); Deaminated Amiodarone Glucuronide (M14); 2-deoxyadenosine; Diclofenac; Diclofenac Acyl Glucuronide; deoxycholic acid; Deoxycytidine; Di-N-Desethylamiodarone (DDEA); Di-N-Desethylamiodarone Glucuronide Conjugate (DDEA_Glc); Desmethylastemizole; Desmethylastemozole Glucuronide; Gemcitabine; 2,2-Difluorodeoxyuridine; glycochenodeoxycholate; Deoxyguanosine; 2,3-dihydroxicinnamic acid; 3-(2,3-Dihydroxyphenyl)propanoate; Digoxin; Digoxin 16-Glucuronide; Deoxyinosine; Deleobuvir; Deleobuvir Glucuronide; Dimethylamine; Dimethyl sulfide; Dimethyl sulfoxide; 5-O-Desmethyl Donepezil; 6-O-Desmethyldonepezil; Donepezil Metabolite M11; Donepezil Metabolite M12; Donepezil Metabolite M13; Donepezil Metabolite M14; Donepezil Metabolite M9; Etravarine Dihydroxylated (M4, M5, M6); Etravarine Dihydroxylated Glucuronide; Dihydroxyvoriconazole; Dihydroxyvoriconazole Glucuronide; Dopamine; 2-deoxy-D-ribose; Deoxyuridine; Dextrorphan; Dextrorphan O-Glucuronide; Efavirenz; Efavirenz Glucuronide; Eltrombopag; Eltrombopag Glucuronide (M2); Eltrombopag M3 (Glucuronide Conjugate); Eltrombopag M4 (Glucuronide Conjugate); Estradiol c; 17beta-estradiol 3-glucosiduronic acid; Estriol c; 16-Glucuronide-estriol; Estrone cytosol; estrone 3-glucosiduronic acid; Ethanolamine; ethanesulfonate; Ethanol; Ezetimibe; Ezetimibe Glucuronide; formaldehyde; 5-Fluorocytosine; Fe2+; Fe3+; Ferrichrome; Folate; Formate; D-Fructose; D-Fructuronate; L-Fucose 1-phosphate; Fumarate; fluvastatin; fluvstatin-glucuronide; des-isopropyl-dihydro-fluvastatin-tetranor; des-isopropyl-dihydro-fluvastatin-tetranor-glucuronide; D-Glucose 6-phosphate; D-Galactose; D-Galactarate; D-Galactonate; galactitol; D-Galacturonate; D-Glucosamine; gamma-butyrobetaine; glycocholate; glucuronide-conjugate of 3-methoxy-acetaminophen; D-glucose; D-gluconate; D-glucarate(2-); D-glucuronate; L-glutamine; Galantamine; Galantamine Glucuronide; L-glutamate; Glycine; Glycyl-L-asparagine; Glycyl-L-aspartate; glycine betaine; Glycerol; Glycerol 3-phosphate; glycolate; Gly-Cys; Glycyl-L-glutamine; Glycyl-L-glutamate; Glycylleucine.

Boundary reactions, extracellular space, both ways: Glycyl-L-methionine; Glycylphenylalanine; Glycylproline; Glycyl-L-tyrosine; Gemfibrozil; Gemfibrozil 1-O-Beta-Glucuronide; Gemfibrozil M1 (4-Ring Hydroxylated Metabolite); Gemfibrozil M2 (Benzyl Alcohol Metabolite); Gemfibrozil M3 (Benzoic Acid Metabolite); M3 Glucuronide; M2 Glucuronide; M1 Glucuronide; Guanosine; glucuronide-thiomethyl-acetaminophen conjugate; proton; Hydrogen; Water; Hexadecanoate (n-C16:0); hexanesulfonate; Hg2+; L-histidine; Hesperetin; Hesperetin 3,7-Diglucuronide; Hesperetin 3-O-Glucuronide (Aglycone Of Hesperidin); Hesperetin 3-O-Sulfate; Hesperetin 3-O-Glucuronide 7-Sulfate; Hesperetin 7-O-Glucuronide (Aglycone Of Hesperidin); Hesperetin 7-O-Sulfate; Hesperetin 7-O-Glucuronide 3-Sulfate; Hypoxanthine; ibuprofen-S; ibuprofen acyl glucuronide; L-Idonate; L-isoleucine; Indomethacin; Indomethacin Glucuronide; indole-3-acetate; Indole; Inosine; Indinavir; Indanyl Glucuronide M1; Isethionic acid; Isoniazid; Isosorbide 5-Mononitrate; Isosorbide 5-Mononitrate 2-Beta-D-Glucuronide; potassium; Ketoprofen (2-(3-Benzoylphenyl)Propionic Acid); Ketoprofen Glucuronide; D-lactate; L-lactate; Lactulose; Lactose; L-leucine; Losartan-E3174/ losartan-M6; Losartan; Losartan-N1-glucuronide; Losartan-M4 (glucuronide derivative); Losartan-N2-glucuronide / Losartan-M7; L-lysine; L-malate; Maltose; Maltohexaose; maltotriose; D-Mannose; D-Mannose 6-phosphate; mannotriose (beta-1,4); Midazolam; Midazolam Glucuronide; Midazolam-Glucuronide; Melibiose; methanol; D-Methionine; L-methionine; L-methionyl-L-alanine; L-methionine-R-sulfoxide; L-Methionine Sulfoxide; magnesium; Misonidazole; Misonidazole Glucuronide; Mn2+; D-Mannitol; 3-(n-Morpholino)Propanesulfonic Acid; Menaquinone 7; Menaquinone 8; Morphine; Morphine 3-Glucuronide; Morphine 6-Glucuronide; methanesulfonate; Metronidazole; Metronidazole Beta-D-Glucuronide; Sodium; Nicotinate; Nicotinamide; Nitrosochloramphenicol; Ammonium; NMN; Nitrite; Nitrate; Nisoldipine (M5); Nisoldipine (M5) Glucuronide; Norverapamil; Norverapamil Glucuronide; Nitrazepam, Benzalin, Neozepam; O2; octadecanoate (n-C18:0); O-Desmethylepigalantamine; O-Desmethylepigalantamine Glucuronide; O-Desmethylgalantamine; O-Desmethylgalantamine Glucuronide; Etravarine Monohydroxylated (M1, M2, M3); Etravarine Monohydroxylated Glucuronide (M7); P-Hydroxyphenobarbital; Phenobarbital O-Glucuronide; Ornithine; oxalate(2-); phenylacetate; Lead; p-Cresol; L-phenylalanine; Protoheme; p-hydroxyphenylpropionic acid; 3-(3-Hydroxyphenyl)Propionate Glucuronide; Phenacetin Glucuronide; hydrogenphosphate; Pimelate; (R)-Pantothenate; Propionate; Diphosphate; Phenylpropanoate; L-proline; Probenecid; Probenecid Acyl Beta-D-Glucuronide; Prontosil; Prontosil Glucuronide; Propranolol; Propranolol Glucuronide; Paroxetine Mi; Paroxetine Mii; Paroxetine Mii Glucuronide; Paroxetine Mi Glucuronide; Putrescine; pitavastatin; pitavastatin-glucuronide; pravastatin; pravastatin glucuronide; Pyridoxamine; Pyridoxal; Pyridoxine; R406; Lactam N-Glucuronide Of R406.

Boundary reactions, extracellular space, both ways: R529; Glucuronide R529; R788 (Fostamatinib); Regorafenib; regorafenib-N-ß-glucuronide; Repaglinide; Repaglinide Acyl-Beta-D-Glucuronide; D-ribose; Riboflavin; L-Rhamnose; SKF 104557 (N-Despropyl Ropinirole); SKF 104557 Carbamyl Glucuronide; SKF 96990; SKF 96990 Glucuronide; Hydroxy Ropinirole; SKF 89124 Glucuronide; rosuvastatin; rosuvastatin-glucuronide; Salicin; Sb-611855 (Intermediate Of M3); Sb_Y (Intermediate Of M4); D-glucitol; SCH 488128; SCH 57871; SCH 57871 Glucuronide; selenate; selenite; D-serine; L-serine; Nw 1689 (N-Dealkylated Safinamide); Nw 1689 Acyl Glucuronide; Sulfathiazole; Sulfathiazole Glucuronide; Siroheme; simvastatin-acyl-glucuronide; 2-Sulfamoylacetylphenol; 2-Sulfamoylacetylphenol Glucuronide; simvastatin dihydroxy acid form; SN-38; SN38 glucuronide; sulfate; Spermidine; Sulfinpyrazone; Sulfinpyrazone Glucuronide; Sulfinpyrazone Sulfone; Sulfinpyrazone Sulfone Glucuronide; Sitagliptin; Sitagliptin M3 (Ether Glucuronide Conjugate Of A Hydroxylated Derivative); Sitagliptin M4 (N-Carbomyl Glucuronide Conjugate); Stachyose; Succinate; Sucrose; sulfoacetate; D-Tagaturonate; N-(2-Methyl-3-Chlorophenyl)-Anthranilic Acid; Taurine; taurocholate; taurochenodeoxycholate; Taurodeoxycholic acid; Troglitazone; Troglitazone Glucuronide; 5,6,7,8-Tetrahydrofolate; Thiamin; L-threonine; thiomethyl-sulphoxide-conjugate-acetaminophen; Thymidine; Tolfenamic Acid; Tolfenamic Acid 1A; Tolfenamic Acid 1B; Tolfenamic Acid 1X; Tolfenamic Acid 2; Tolfenamic Acid 2A; Tolfenamic Acid 3; Tolfenamic Acid 4; N-(2-Hydroxymethyl-3-Chlorophenyl)-Anthranilic Acid; N-(2-Hydroxymethyl-3-Chloro-4-Hydroxyphenyl)-Anthranilic Acid; N-(2-Formyl-3-Chlorophenyl) Anthranilic Acid; N-(2-Methyl-3- Chloro-4-Hydroxyphenyl)-Anthranilic Acid; Tolfenamic Acid M4A; N-(2-Methyl-3-Chloro-5-Hydroxyphenyl)-Anthranilic Acid; Tolfenamic Acid M5A; Tolfenamic Acid M5B; N-(2-Carboxy-3-Chlorophenyl)-Anthranilic Acid; N-(2-Methyl-3-Chloro-4-Metoxyphenyl)-Anthranilic Acid; Telmisartan; Telmisartan Glucuronide; trimethylamine; thiomethyl-conjugate-acetaminophen; Trimethylamine N-oxide; Tolcapone; Tolcapone N-Acetyl Amino Metabolite; Tolcapone N-Acetyl Amino Glucuronide; Tolcapone Amine Derivative; Tolcapone Amine Glucuronide; Tolcapone 3-Beta-D-Glucuronide; Tempol 1-O-Glucuronide And 4-O-Glucoside; Tempol 4-O-Glucoside; Tempol 4-O-Glucuronide; Tempol Hydroxylamine; Trehalose; L-tryptophan; thiomethyl-sulphoxide-acetaminophen-glucuronide; thiosulfate(2-); tetradecanoate (n-C14:0); L-tyrosine; uracil; Uridine; L-valine; Xanthine; xanthosine; aldehydo-D-xylose; Zinc.

Subsystem: Exchange/demand reaction